SRR9222448.asm1 (Gibbons-Lab/2021_microbiome_course_data): Fatty acid activation
Organism: an organism or community that the file does not name
3 reactions and 1 gene.
The model file names no subsystems; reactions are grouped by the subsystem or pathway that their identifiers have in BiGG, VMH, KEGG or MetaCyc, so a group may be only a fragment of its pathway.

reaction | equation | compartment | EC | gene rule | PMID
FACOAL160: Fatty acid  CoA ligase  hexadecanoate | ATP + Coenzyme A + Hexadecanoate (n-C16:0) => AMP + Palmitoyl-CoA (n-C16:0CoA) + Diphosphate | cytosol | 6.2.1.3 | k141_72_10 | -
FACOAL161: Fatty acid  CoA ligase  hexadecenoate | ATP + Coenzyme A + Hexadecenoate (n-C16:1) => AMP + Hexadecenoyl-CoA (n-C16:1CoA) + Diphosphate | cytosol | - | k141_72_10 | -
FACOAL181: Fatty acid  CoA ligase  octadecenoate | ATP + Coenzyme A + Octadecenoate (n-C18:1) => AMP + Octadecenoyl-CoA (n-C18:1CoA) + Diphosphate | cytosol | - | k141_72_10 | -